Path2Models BMID000000140493: Starch and sucrose metabolism
Organism: Methanocaldococcus jannaschii (strain ATCC 43067 / DSM 2661 / JAL-1 / JCM 10045 / NBRC 100440)
9 reactions and 8 genes.
The model assigns no subsystems; reactions are grouped by the KEGG pathway of their KEGG reaction, so a group may be only a fragment of its pathway. Arrows are two-way because the pipeline did not curate directions.

- beta-D-fructofuranose 6-phosphate(2-) <-> alpha-D-glucose 6-phosphate(2-) in the intracellular. alpha-D-Glucose 6-phosphate ketol-isomerase (EC 5.3.1.9), encoded by pgi.
- H(+) + alpha-D-glucose 6-phosphate(2-) + ADP <-> ATP + alpha-D-glucose in the intracellular. ATP:alpha-D-glucose 6-phosphotransferase (EC 2.7.1.1, 2.7.1.2), encoded by pfkC.
- H2O + alpha-D-glucose 6-phosphate(2-) <-> phosphate + alpha-D-glucose in the intracellular. alpha-D-Glucose 6-phosphate phosphohydrolase (EC 3.1.3.9), encoded by pfkC.
- H(+) + diphosphate(3-) + UDP-D-glucose(2-) <-> H(+) + UTP (3-) + alpha-D-glucose 1-phosphate(2-) in the intracellular. UTP:alpha-D-glucose-1-phosphate uridylyltransferase (EC 2.7.7.9), encoded by galU.
- linear maltodextrin + alpha-D-glucose 1-phosphate(2-) <-> starch + phosphate in the intracellular. 1,4-alpha-D-Glucan:orthophosphate alpha-D-glucosyltransferase (EC 2.4.1.1), encoded by glgP.
- starch <-> starch + H2O in the intracellular. 1,4-alpha-D-Glucan glucanohydrolase (EC 3.2.1.1), encoded by MJ_RS08580.
- H2O + UDP-D-glucose(2-) + 2 NAD(+) <-> 3 H(+) + 2 NADH(2-) + UDP-alpha-D-glucuronate(3-) in the intracellular. UDP-glucose:NAD+ 6-oxidoreductase (EC 1.1.1.22), encoded by MJ_RS05650.
- H2O + Cellulose <-> cellobiose + Cellulose in the intracellular. 1,4-(1,3;1,4)-beta-D-Glucan 4-glucanohydrolase (EC 3.2.1.4, 3.2.1.91), encoded by MJ_RS02930.
- linear maltodextrin + ADP <-> ADP-D-glucose + linear maltodextrin in the intracellular. ADP-glucose:1,4-alpha-D-glucan 4-alpha-D-glucosyltransferase (EC 2.4.1.21), encoded by MJ_RS08555.

Genes: pgi, galU, MJ_RS05650, MJ_RS02930, MJ_RS08580, glgP, MJ_RS08555, pfkC